Transport in an organism or community that the file does not name (part 66 of 103)
Subsystem of modelKMX_galactosidase (edkerk/pcSecYeastSpecies), a genome-scale metabolic model of an organism or community that the file does not name. It holds 21473 reactions and 269 genes.
The model file names no subsystems; reactions are grouped by the subsystem or pathway that their identifiers have in BiGG, VMH, KEGG or MetaCyc, so a group may be only a fragment of its pathway.

reaction | equation | compartment | EC | gene rule | PMID
r_1392_15_fwd_complex_formation | KLMA_60507_folding [cell envelope] → r 1392 15 fwd complex [cytoplasm] | several | - | - | -
r_1392_15_rvs_complex_formation | KLMA_60507_folding [cell envelope] → r 1392 15 rvs complex [cytoplasm] | several | - | - | -
r_1395_14_fwd_complex_formation | KLMA_60507_folding [cell envelope] → r 1395 14 fwd complex [cytoplasm] | several | - | - | -
r_1395_14_rvs_complex_formation | KLMA_60507_folding [cell envelope] → r 1395 14 rvs complex [cytoplasm] | several | - | - | -
r_1398_21_fwd_complex_formation | KLMA_60507_folding [cell envelope] → r 1398 21 fwd complex [cytoplasm] | several | - | - | -
r_1398_21_rvs_complex_formation | KLMA_60507_folding [cell envelope] → r 1398 21 rvs complex [cytoplasm] | several | - | - | -
r_1562_21_fwd_complex_formation | KLMA_60507_folding [cell envelope] → r 1562 21 fwd complex [cytoplasm] | several | - | - | -
r_1562_21_rvs_complex_formation | KLMA_60507_folding [cell envelope] → r 1562 21 rvs complex [cytoplasm] | several | - | - | -
r_1568_21_fwd_complex_formation | KLMA_60507_folding [cell envelope] → r 1568 21 fwd complex [cytoplasm] | several | - | - | -
r_1568_21_rvs_complex_formation | KLMA_60507_folding [cell envelope] → r 1568 21 rvs complex [cytoplasm] | several | - | - | -
r_1569_21_fwd_complex_formation | KLMA_60507_folding [cell envelope] → r 1569 21 fwd complex [cytoplasm] | several | - | - | -
r_1569_21_rvs_complex_formation | KLMA_60507_folding [cell envelope] → r 1569 21 rvs complex [cytoplasm] | several | - | - | -
KLMA_60515 Signal peptidase | H2O [cytoplasm] + KLMA 60515 translocate 3 [cytoplasm] → KLMA_60515 [endoplasmic reticulum] + KLMA_60515_sp [endoplasmic reticulum] | several | - | - | -
KLMA_60515_ERNG_NG_OSTC_complex ER N-glycosylation | 2 Glucose(3)Mannose(9)GlucoseNAc(2)-PP-dolichol [endoplasmic reticulum] + KLMA_60515 [endoplasmic reticulum] → 2 dolichyl phosphate[endoplasmic reticulum] + KLMA_60515_G3M9 [endoplasmic reticulum] | several | - | - | -
KLMA_60515_export sp to cytosol | KLMA_60515_sp [endoplasmic reticulum] → KLMA 60515 sp [cytoplasm] | several | - | - | -
KLMA_60515_M9_Survaliancecplx formation of misfoled protein_Yos9p_Hrd1p_Hrd3p | 8 Ubiquitin for Transfer [cytoplasm] + KLMA_60515_M9_misf_G5 [endoplasmic reticulum] → 8 Ubiquitin [cytoplasm] + KLMA 60515 M9 misf G6 [cytoplasm] | several | - | - | -
KLMA 60515 M9 ERAD sec Dsk2p Rad23p Png1p Uba1p complex | KLMA 60515 M9 misf G6 [cytoplasm] → 4 N-acetyl-alpha-D-glucosamine 1-phosphate [cytoplasm] + 14 D-mannose [endoplasmic reticulum] + KLMA 60515 misfolding [cytoplasm] | several | - | - | -
KLMA 60515 M8 GNG G4 mature transportFromGolgiToOthercompartment | KLMA 60515 M8 GNG G4 mature[Golgi] [Golgi] → KLMA 60515 folding [mitochondrion] | several | - | - | -
r_0383_fwd_complex_formation | KLMA 60515 folding [mitochondrion] → r 0383 fwd complex [cytoplasm] | several | - | - | -
r_0383_rvs_complex_formation | KLMA 60515 folding [mitochondrion] → r 0383 rvs complex [cytoplasm] | several | - | - | -
KLMA_60520 Signal peptidase | H2O [cytoplasm] + KLMA 60520 translocate 3 [cytoplasm] → KLMA_60520 [endoplasmic reticulum] + KLMA_60520_sp [endoplasmic reticulum] | several | - | - | -
KLMA_60520_ERNG_NG_OSTC_complex ER N-glycosylation | 5 Glucose(3)Mannose(9)GlucoseNAc(2)-PP-dolichol [endoplasmic reticulum] + KLMA_60520 [endoplasmic reticulum] → 5 dolichyl phosphate[endoplasmic reticulum] + KLMA_60520_G3M9 [endoplasmic reticulum] | several | - | - | -
KLMA_60520_export sp to cytosol | KLMA_60520_sp [endoplasmic reticulum] → KLMA 60520 sp [cytoplasm] | several | - | - | -
KLMA_60520_M9_Survaliancecplx formation of misfoled protein_Yos9p_Hrd1p_Hrd3p | 8 Ubiquitin for Transfer [cytoplasm] + KLMA_60520_M9_misf_G5 [endoplasmic reticulum] → 8 Ubiquitin [cytoplasm] + KLMA 60520 M9 misf G6 [cytoplasm] | several | - | - | -
KLMA 60520 M9 ERAD sec Dsk2p Rad23p Png1p Uba1p complex | KLMA 60520 M9 misf G6 [cytoplasm] → 10 N-acetyl-alpha-D-glucosamine 1-phosphate [cytoplasm] + 35 D-mannose [endoplasmic reticulum] + KLMA 60520 misfolding [cytoplasm] | several | - | - | -
KLMA 60520 M8 GNG G4 mature LDSV Arf1p Sec3p Sec5p Sec6p Sec8p Sec10p Sec15p Exo70p Exo84p Sec4p Chc1p Clc1p | H2O [cytoplasm] + GTP [cytoplasm] + KLMA 60520 M8 GNG G4 mature[Golgi] [Golgi] → H+ [cytoplasm] + phosphate [cytoplasm] + GDP [cytoplasm] + KLMA_60520_folding [cell envelope] | several | - | - | -
r_1176_2_fwd_complex_formation | KLMA_60520_folding [cell envelope] → r 1176 2 fwd complex [cytoplasm] | several | - | - | -
r_1176_2_rvs_complex_formation | KLMA_60520_folding [cell envelope] → r 1176 2 rvs complex [cytoplasm] | several | - | - | -
Importing KLMA_60527 into m | KLMA 60527 peptide [cytoplasm] → KLMA 60527 peptide [mitochondrion] | several | - | - | -
export KLMA_60527 subunit from m | KLMA 60527 subunit [mitochondrion] → KLMA 60527 subunit [cytoplasm] | several | - | - | -
Importing KLMA_60529 into m | KLMA 60529 peptide [cytoplasm] → KLMA 60529 peptide [mitochondrion] | several | - | - | -
export KLMA_60529 subunit from m | KLMA 60529 subunit [mitochondrion] → KLMA 60529 subunit [cytoplasm] | several | - | - | -
KLMA_60531_Post_translation_PSTA_sec_BIP_NEFS_complex | 8 ATP [cytoplasm] + 8 H2O [cytoplasm] + KLMA 60531 translocate 3 [cytoplasm] → 8 H+ [cytoplasm] + 8 ADP [cytoplasm] + 8 phosphate [cytoplasm] + KLMA_60531 [endoplasmic reticulum] | several | - | - | -
KLMA_60531_Survaliancecplx formation of misfoled protein_Yos9p_Hrd1p_Hrd3p | 8 Ubiquitin for Transfer [cytoplasm] + KLMA_60531_misf_G5 [endoplasmic reticulum] → 8 Ubiquitin [cytoplasm] + KLMA 60531 misf G6 [cytoplasm] | several | - | - | -
KLMA 60531 mature LDSV Arf1p Sec3p Sec5p Sec6p Sec8p Sec10p Sec15p Exo70p Exo84p Sec4p Chc1p Clc1p | H2O [cytoplasm] + GTP [cytoplasm] + KLMA 60531 mature[Golgi] [Golgi] → H+ [cytoplasm] + phosphate [cytoplasm] + GDP [cytoplasm] + KLMA_60531_folding [cell envelope] | several | - | - | -
r_1405_2_fwd_complex_formation | KLMA_60531_folding [cell envelope] → r 1405 2 fwd complex [cytoplasm] | several | - | - | -
r_1405_2_rvs_complex_formation | KLMA_60531_folding [cell envelope] → r 1405 2 rvs complex [cytoplasm] | several | - | - | -
r_1406_2_fwd_complex_formation | KLMA_60531_folding [cell envelope] → r 1406 2 fwd complex [cytoplasm] | several | - | - | -
r_1406_2_rvs_complex_formation | KLMA_60531_folding [cell envelope] → r 1406 2 rvs complex [cytoplasm] | several | - | - | -
r_1407_2_fwd_complex_formation | KLMA_60531_folding [cell envelope] → r 1407 2 fwd complex [cytoplasm] | several | - | - | -
r_1407_2_rvs_complex_formation | KLMA_60531_folding [cell envelope] → r 1407 2 rvs complex [cytoplasm] | several | - | - | -
r_1408_2_fwd_complex_formation | KLMA_60531_folding [cell envelope] → r 1408 2 fwd complex [cytoplasm] | several | - | - | -
r_1408_2_rvs_complex_formation | KLMA_60531_folding [cell envelope] → r 1408 2 rvs complex [cytoplasm] | several | - | - | -
r_1409_2_fwd_complex_formation | KLMA_60531_folding [cell envelope] → r 1409 2 fwd complex [cytoplasm] | several | - | - | -
r_1409_2_rvs_complex_formation | KLMA_60531_folding [cell envelope] → r 1409 2 rvs complex [cytoplasm] | several | - | - | -
r_1410_1_fwd_complex_formation | KLMA_60531_folding [cell envelope] → r 1410 1 fwd complex [cytoplasm] | several | - | - | -
r_1410_1_rvs_complex_formation | KLMA_60531_folding [cell envelope] → r 1410 1 rvs complex [cytoplasm] | several | - | - | -
r_1411_1_fwd_complex_formation | KLMA_60531_folding [cell envelope] → r 1411 1 fwd complex [cytoplasm] | several | - | - | -
r_1411_1_rvs_complex_formation | KLMA_60531_folding [cell envelope] → r 1411 1 rvs complex [cytoplasm] | several | - | - | -
r_1412_2_fwd_complex_formation | KLMA_60531_folding [cell envelope] → r 1412 2 fwd complex [cytoplasm] | several | - | - | -
r_1412_2_rvs_complex_formation | KLMA_60531_folding [cell envelope] → r 1412 2 rvs complex [cytoplasm] | several | - | - | -
r_1413_2_fwd_complex_formation | KLMA_60531_folding [cell envelope] → r 1413 2 fwd complex [cytoplasm] | several | - | - | -
r_1413_2_rvs_complex_formation | KLMA_60531_folding [cell envelope] → r 1413 2 rvs complex [cytoplasm] | several | - | - | -
r_1418_3_fwd_complex_formation | KLMA_60531_folding [cell envelope] → r 1418 3 fwd complex [cytoplasm] | several | - | - | -
r_1418_3_rvs_complex_formation | KLMA_60531_folding [cell envelope] → r 1418 3 rvs complex [cytoplasm] | several | - | - | -
r_1419_2_fwd_complex_formation | KLMA_60531_folding [cell envelope] → r 1419 2 fwd complex [cytoplasm] | several | - | - | -
r_1419_2_rvs_complex_formation | KLMA_60531_folding [cell envelope] → r 1419 2 rvs complex [cytoplasm] | several | - | - | -
r_1423_3_fwd_complex_formation | KLMA_60531_folding [cell envelope] → r 1423 3 fwd complex [cytoplasm] | several | - | - | -
r_1423_3_rvs_complex_formation | KLMA_60531_folding [cell envelope] → r 1423 3 rvs complex [cytoplasm] | several | - | - | -
r_1424_3_fwd_complex_formation | KLMA_60531_folding [cell envelope] → r 1424 3 fwd complex [cytoplasm] | several | - | - | -
r_1424_3_rvs_complex_formation | KLMA_60531_folding [cell envelope] → r 1424 3 rvs complex [cytoplasm] | several | - | - | -
r_1425_4_fwd_complex_formation | KLMA_60531_folding [cell envelope] → r 1425 4 fwd complex [cytoplasm] | several | - | - | -
r_1425_4_rvs_complex_formation | KLMA_60531_folding [cell envelope] → r 1425 4 rvs complex [cytoplasm] | several | - | - | -
r_1428_1_fwd_complex_formation | KLMA_60531_folding [cell envelope] → r 1428 1 fwd complex [cytoplasm] | several | - | - | -
r_1428_1_rvs_complex_formation | KLMA_60531_folding [cell envelope] → r 1428 1 rvs complex [cytoplasm] | several | - | - | -
r_1429_2_fwd_complex_formation | KLMA_60531_folding [cell envelope] → r 1429 2 fwd complex [cytoplasm] | several | - | - | -
r_1429_2_rvs_complex_formation | KLMA_60531_folding [cell envelope] → r 1429 2 rvs complex [cytoplasm] | several | - | - | -
r_1430_2_fwd_complex_formation | KLMA_60531_folding [cell envelope] → r 1430 2 fwd complex [cytoplasm] | several | - | - | -
r_1430_2_rvs_complex_formation | KLMA_60531_folding [cell envelope] → r 1430 2 rvs complex [cytoplasm] | several | - | - | -
r_1431_2_fwd_complex_formation | KLMA_60531_folding [cell envelope] → r 1431 2 fwd complex [cytoplasm] | several | - | - | -
r_1431_2_rvs_complex_formation | KLMA_60531_folding [cell envelope] → r 1431 2 rvs complex [cytoplasm] | several | - | - | -
r_1432_2_fwd_complex_formation | KLMA_60531_folding [cell envelope] → r 1432 2 fwd complex [cytoplasm] | several | - | - | -
r_1432_2_rvs_complex_formation | KLMA_60531_folding [cell envelope] → r 1432 2 rvs complex [cytoplasm] | several | - | - | -
r_1433_2_fwd_complex_formation | KLMA_60531_folding [cell envelope] → r 1433 2 fwd complex [cytoplasm] | several | - | - | -
r_1433_2_rvs_complex_formation | KLMA_60531_folding [cell envelope] → r 1433 2 rvs complex [cytoplasm] | several | - | - | -
r_1437_2_fwd_complex_formation | KLMA_60531_folding [cell envelope] → r 1437 2 fwd complex [cytoplasm] | several | - | - | -
r_1437_2_rvs_complex_formation | KLMA_60531_folding [cell envelope] → r 1437 2 rvs complex [cytoplasm] | several | - | - | -
r_1438_1_fwd_complex_formation | KLMA_60531_folding [cell envelope] → r 1438 1 fwd complex [cytoplasm] | several | - | - | -
r_1438_1_rvs_complex_formation | KLMA_60531_folding [cell envelope] → r 1438 1 rvs complex [cytoplasm] | several | - | - | -
r_1439_1_fwd_complex_formation | KLMA_60531_folding [cell envelope] → r 1439 1 fwd complex [cytoplasm] | several | - | - | -
r_1439_1_rvs_complex_formation | KLMA_60531_folding [cell envelope] → r 1439 1 rvs complex [cytoplasm] | several | - | - | -
r_1440_1_fwd_complex_formation | KLMA_60531_folding [cell envelope] → r 1440 1 fwd complex [cytoplasm] | several | - | - | -
r_1440_1_rvs_complex_formation | KLMA_60531_folding [cell envelope] → r 1440 1 rvs complex [cytoplasm] | several | - | - | -
r_1442_2_fwd_complex_formation | KLMA_60531_folding [cell envelope] → r 1442 2 fwd complex [cytoplasm] | several | - | - | -
r_1442_2_rvs_complex_formation | KLMA_60531_folding [cell envelope] → r 1442 2 rvs complex [cytoplasm] | several | - | - | -
Importing KLMA_60541 into m | KLMA 60541 peptide [cytoplasm] → KLMA 60541 peptide [mitochondrion] | several | - | - | -
export KLMA_60541 subunit from m | KLMA 60541 subunit [mitochondrion] → KLMA 60541 subunit [cytoplasm] | several | - | - | -
KLMA_60542_Post_translation_PSTA_sec_BIP_NEFS_complex | 7 ATP [cytoplasm] + 7 H2O [cytoplasm] + KLMA 60542 translocate 3 [cytoplasm] → 7 H+ [cytoplasm] + 7 ADP [cytoplasm] + 7 phosphate [cytoplasm] + KLMA_60542 [endoplasmic reticulum] | several | - | - | -
KLMA_60542_Survaliancecplx formation of misfoled protein_Yos9p_Hrd1p_Hrd3p | 8 Ubiquitin for Transfer [cytoplasm] + KLMA_60542_misf_G5 [endoplasmic reticulum] → 8 Ubiquitin [cytoplasm] + KLMA 60542 misf G6 [cytoplasm] | several | - | - | -
KLMA 60542 mature GLER COPI formation Arf1p Gea1p Gea2p Rer1p Erd2p Cop1p Sec26p Sec27p Sec21p Ret2p Sec28p Ret3p | 2 H2O [cytoplasm] + 2 GTP [cytoplasm] + KLMA 60542 mature[Golgi] [Golgi] → 2 H+ [cytoplasm] + 2 phosphate [cytoplasm] + 2 GDP [cytoplasm] + KLMA 60542 mature COPI G1 [cytoplasm] | several | - | - | -
KLMA 60542 mature GLER COPI uncoating and fission Rer1p Ret2p Cop1p Sec27p Sec21p Bet1p | KLMA 60542 mature COPI G1 [cytoplasm] → KLMA_60542_mature [endoplasmic reticulum] | several | - | - | -
KLMA_60553 Signal peptidase | H2O [cytoplasm] + KLMA 60553 translocate 3 [cytoplasm] → KLMA_60553 [endoplasmic reticulum] + KLMA_60553_sp [endoplasmic reticulum] | several | - | - | -
KLMA_60553_OG_EROG_Pmt2p_Pmt5p_Pmt1p_Pmt6p_Pmt4p_Pmt3p_complex ER O-glycosylation | dolichyl D-mannosyl phosphate [endoplasmic reticulum] + KLMA_60553 [endoplasmic reticulum] → dolichyl phosphate[endoplasmic reticulum] + KLMA_60553_OG_M1 [endoplasmic reticulum] | several | - | - | -
KLMA_60553_export sp to cytosol | KLMA_60553_sp [endoplasmic reticulum] → KLMA 60553 sp [cytoplasm] | several | - | - | -
KLMA_60553_OG_M1_Survaliancecplx formation of misfoled protein_Yos9p_Hrd1p_Hrd3p | 8 Ubiquitin for Transfer [cytoplasm] + KLMA_60553_OG_M1_misf_G5 [endoplasmic reticulum] → 8 Ubiquitin [cytoplasm] + KLMA 60553 OG M1 misf G6 [cytoplasm] | several | - | - | -
KLMA 60553 OG M1 ERAD sec Dsk2p Rad23p Png1p Uba1p complex | KLMA 60553 OG M1 misf G6 [cytoplasm] → D-mannose [endoplasmic reticulum] + KLMA 60553 misfolding [cytoplasm] | several | - | - | -
KLMA 60553 OG M1 GOG G2 mature HDSVI Arf1p Pep12p Swa2p Chc1p Clc1p Apl4p Apl2p Apm1p Aps1p | H2O [cytoplasm] + GTP [cytoplasm] + KLMA 60553 OG M1 GOG G2 mature[Golgi] [Golgi] → H+ [cytoplasm] + phosphate [cytoplasm] + GDP [cytoplasm] + KLMA_60553_OG_M1_GOG_G2_mature [cell envelope] | several | - | - | -
KLMA 60553 OG M1 GOG G2 mature HDSVII Vps1p Chc1p Clc1p | H2O [cytoplasm] + GTP [cytoplasm] + KLMA_60553_OG_M1_GOG_G2_mature [cell envelope] → H+ [cytoplasm] + phosphate [cytoplasm] + GDP [cytoplasm] + KLMA 60553 folding [extracellular] | several | - | - | -
r_0744_2_complex_formation | KLMA 60553 folding [extracellular] → r 0744 2 complex [cytoplasm] | several | - | - | -
KLMA_60556 Signal peptidase | H2O [cytoplasm] + KLMA 60556 translocate 3 [cytoplasm] → KLMA_60556 [endoplasmic reticulum] + KLMA_60556_sp [endoplasmic reticulum] | several | - | - | -
KLMA_60556_export sp to cytosol | KLMA_60556_sp [endoplasmic reticulum] → KLMA 60556 sp [cytoplasm] | several | - | - | -
KLMA_60556_Survaliancecplx formation of misfoled protein_Yos9p_Hrd1p_Hrd3p | 8 Ubiquitin for Transfer [cytoplasm] + KLMA_60556_misf_G5 [endoplasmic reticulum] → 8 Ubiquitin [cytoplasm] + KLMA 60556 misf G6 [cytoplasm] | several | - | - | -
KLMA 60556 mature LDSV Arf1p Sec3p Sec5p Sec6p Sec8p Sec10p Sec15p Exo70p Exo84p Sec4p Chc1p Clc1p | H2O [cytoplasm] + GTP [cytoplasm] + KLMA 60556 mature[Golgi] [Golgi] → H+ [cytoplasm] + phosphate [cytoplasm] + GDP [cytoplasm] + KLMA_60556_folding [cell envelope] | several | - | - | -
r_1384_2_complex_formation | KLMA_60556_folding [cell envelope] → r 1384 2 complex [cytoplasm] | several | - | - | -
Importing KLMA_60557 into vm | KLMA 60557 peptide [cytoplasm] → KLMA_60557_peptide [vacuolar membrane] | several | - | - | -
export KLMA_60557 subunit from vm | KLMA_60557_subunit [vacuolar membrane] → KLMA 60557 subunit [cytoplasm] | several | - | - | -
KLMA_60558 Signal peptidase | H2O [cytoplasm] + KLMA 60558 translocate 3 [cytoplasm] → KLMA_60558 [endoplasmic reticulum] + KLMA_60558_sp [endoplasmic reticulum] | several | - | - | -
KLMA_60558_ERNG_NG_OSTC_complex ER N-glycosylation | 3 Glucose(3)Mannose(9)GlucoseNAc(2)-PP-dolichol [endoplasmic reticulum] + KLMA_60558 [endoplasmic reticulum] → 3 dolichyl phosphate[endoplasmic reticulum] + KLMA_60558_G3M9 [endoplasmic reticulum] | several | - | - | -
KLMA_60558_export sp to cytosol | KLMA_60558_sp [endoplasmic reticulum] → KLMA 60558 sp [cytoplasm] | several | - | - | -
KLMA_60558_M9_Survaliancecplx formation of misfoled protein_Yos9p_Hrd1p_Hrd3p | 8 Ubiquitin for Transfer [cytoplasm] + KLMA_60558_M9_misf_G5 [endoplasmic reticulum] → 8 Ubiquitin [cytoplasm] + KLMA 60558 M9 misf G6 [cytoplasm] | several | - | - | -
KLMA 60558 M9 ERAD sec Dsk2p Rad23p Png1p Uba1p complex | KLMA 60558 M9 misf G6 [cytoplasm] → 6 N-acetyl-alpha-D-glucosamine 1-phosphate [cytoplasm] + 21 D-mannose [endoplasmic reticulum] + KLMA 60558 misfolding [cytoplasm] | several | - | - | -
KLMA 60558 M8 GNG G4 mature LDSV Arf1p Sec3p Sec5p Sec6p Sec8p Sec10p Sec15p Exo70p Exo84p Sec4p Chc1p Clc1p | H2O [cytoplasm] + GTP [cytoplasm] + KLMA 60558 M8 GNG G4 mature[Golgi] [Golgi] → H+ [cytoplasm] + phosphate [cytoplasm] + GDP [cytoplasm] + KLMA_60558_folding [cell envelope] | several | - | - | -
r_1415_13_fwd_complex_formation | KLMA_60558_folding [cell envelope] → r 1415 13 fwd complex [cytoplasm] | several | - | - | -
r_1415_13_rvs_complex_formation | KLMA_60558_folding [cell envelope] → r 1415 13 rvs complex [cytoplasm] | several | - | - | -
r_1425_9_fwd_complex_formation | KLMA_60558_folding [cell envelope] → r 1425 9 fwd complex [cytoplasm] | several | - | - | -
r_1425_9_rvs_complex_formation | KLMA_60558_folding [cell envelope] → r 1425 9 rvs complex [cytoplasm] | several | - | - | -
r_1435_13_fwd_complex_formation | KLMA_60558_folding [cell envelope] → r 1435 13 fwd complex [cytoplasm] | several | - | - | -
r_1435_13_rvs_complex_formation | KLMA_60558_folding [cell envelope] → r 1435 13 rvs complex [cytoplasm] | several | - | - | -
r_1436_13_fwd_complex_formation | KLMA_60558_folding [cell envelope] → r 1436 13 fwd complex [cytoplasm] | several | - | - | -
r_1436_13_rvs_complex_formation | KLMA_60558_folding [cell envelope] → r 1436 13 rvs complex [cytoplasm] | several | - | - | -
r_1441_13_fwd_complex_formation | KLMA_60558_folding [cell envelope] → r 1441 13 fwd complex [cytoplasm] | several | - | - | -
r_1441_13_rvs_complex_formation | KLMA_60558_folding [cell envelope] → r 1441 13 rvs complex [cytoplasm] | several | - | - | -
r_1452_9_fwd_complex_formation | KLMA_60558_folding [cell envelope] → r 1452 9 fwd complex [cytoplasm] | several | - | - | -
r_1452_9_rvs_complex_formation | KLMA_60558_folding [cell envelope] → r 1452 9 rvs complex [cytoplasm] | several | - | - | -
r_1453_12_fwd_complex_formation | KLMA_60558_folding [cell envelope] → r 1453 12 fwd complex [cytoplasm] | several | - | - | -
r_1453_12_rvs_complex_formation | KLMA_60558_folding [cell envelope] → r 1453 12 rvs complex [cytoplasm] | several | - | - | -
r_1455_8_fwd_complex_formation | KLMA_60558_folding [cell envelope] → r 1455 8 fwd complex [cytoplasm] | several | - | - | -
r_1455_8_rvs_complex_formation | KLMA_60558_folding [cell envelope] → r 1455 8 rvs complex [cytoplasm] | several | - | - | -
r_1457_8_fwd_complex_formation | KLMA_60558_folding [cell envelope] → r 1457 8 fwd complex [cytoplasm] | several | - | - | -
r_1457_8_rvs_complex_formation | KLMA_60558_folding [cell envelope] → r 1457 8 rvs complex [cytoplasm] | several | - | - | -
r_1458_12_fwd_complex_formation | KLMA_60558_folding [cell envelope] → r 1458 12 fwd complex [cytoplasm] | several | - | - | -
r_1458_12_rvs_complex_formation | KLMA_60558_folding [cell envelope] → r 1458 12 rvs complex [cytoplasm] | several | - | - | -
r_1459_13_fwd_complex_formation | KLMA_60558_folding [cell envelope] → r 1459 13 fwd complex [cytoplasm] | several | - | - | -
r_1459_13_rvs_complex_formation | KLMA_60558_folding [cell envelope] → r 1459 13 rvs complex [cytoplasm] | several | - | - | -
r_1460_13_fwd_complex_formation | KLMA_60558_folding [cell envelope] → r 1460 13 fwd complex [cytoplasm] | several | - | - | -
r_1460_13_rvs_complex_formation | KLMA_60558_folding [cell envelope] → r 1460 13 rvs complex [cytoplasm] | several | - | - | -
r_1464_13_fwd_complex_formation | KLMA_60558_folding [cell envelope] → r 1464 13 fwd complex [cytoplasm] | several | - | - | -
r_1464_13_rvs_complex_formation | KLMA_60558_folding [cell envelope] → r 1464 13 rvs complex [cytoplasm] | several | - | - | -
r_1465_12_fwd_complex_formation | KLMA_60558_folding [cell envelope] → r 1465 12 fwd complex [cytoplasm] | several | - | - | -
r_1465_12_rvs_complex_formation | KLMA_60558_folding [cell envelope] → r 1465 12 rvs complex [cytoplasm] | several | - | - | -
r_1467_9_fwd_complex_formation | KLMA_60558_folding [cell envelope] → r 1467 9 fwd complex [cytoplasm] | several | - | - | -
r_1467_9_rvs_complex_formation | KLMA_60558_folding [cell envelope] → r 1467 9 rvs complex [cytoplasm] | several | - | - | -
r_1468_12_fwd_complex_formation | KLMA_60558_folding [cell envelope] → r 1468 12 fwd complex [cytoplasm] | several | - | - | -
r_1468_12_rvs_complex_formation | KLMA_60558_folding [cell envelope] → r 1468 12 rvs complex [cytoplasm] | several | - | - | -
r_1469_12_fwd_complex_formation | KLMA_60558_folding [cell envelope] → r 1469 12 fwd complex [cytoplasm] | several | - | - | -
r_1469_12_rvs_complex_formation | KLMA_60558_folding [cell envelope] → r 1469 12 rvs complex [cytoplasm] | several | - | - | -
r_1471_13_fwd_complex_formation | KLMA_60558_folding [cell envelope] → r 1471 13 fwd complex [cytoplasm] | several | - | - | -
r_1471_13_rvs_complex_formation | KLMA_60558_folding [cell envelope] → r 1471 13 rvs complex [cytoplasm] | several | - | - | -
r_1472_13_fwd_complex_formation | KLMA_60558_folding [cell envelope] → r 1472 13 fwd complex [cytoplasm] | several | - | - | -
r_1472_13_rvs_complex_formation | KLMA_60558_folding [cell envelope] → r 1472 13 rvs complex [cytoplasm] | several | - | - | -
r_1473_12_fwd_complex_formation | KLMA_60558_folding [cell envelope] → r 1473 12 fwd complex [cytoplasm] | several | - | - | -
r_1473_12_rvs_complex_formation | KLMA_60558_folding [cell envelope] → r 1473 12 rvs complex [cytoplasm] | several | - | - | -
r_1474_12_fwd_complex_formation | KLMA_60558_folding [cell envelope] → r 1474 12 fwd complex [cytoplasm] | several | - | - | -
r_1474_12_rvs_complex_formation | KLMA_60558_folding [cell envelope] → r 1474 12 rvs complex [cytoplasm] | several | - | - | -
r_1475_12_fwd_complex_formation | KLMA_60558_folding [cell envelope] → r 1475 12 fwd complex [cytoplasm] | several | - | - | -
r_1475_12_rvs_complex_formation | KLMA_60558_folding [cell envelope] → r 1475 12 rvs complex [cytoplasm] | several | - | - | -
r_1478_17_fwd_complex_formation | KLMA_60558_folding [cell envelope] → r 1478 17 fwd complex [cytoplasm] | several | - | - | -
r_1478_17_rvs_complex_formation | KLMA_60558_folding [cell envelope] → r 1478 17 rvs complex [cytoplasm] | several | - | - | -
r_1479_13_fwd_complex_formation | KLMA_60558_folding [cell envelope] → r 1479 13 fwd complex [cytoplasm] | several | - | - | -
r_1479_13_rvs_complex_formation | KLMA_60558_folding [cell envelope] → r 1479 13 rvs complex [cytoplasm] | several | - | - | -
r_1489_13_complex_formation | KLMA_60558_folding [cell envelope] → r 1489 13 complex [cytoplasm] | several | - | - | -
r_1490_15_fwd_complex_formation | KLMA_60558_folding [cell envelope] → r 1490 15 fwd complex [cytoplasm] | several | - | - | -
KLMA_70001 Signal peptidase | H2O [cytoplasm] + KLMA 70001 translocate 3 [cytoplasm] → KLMA_70001 [endoplasmic reticulum] + KLMA_70001_sp [endoplasmic reticulum] | several | - | - | -
KLMA_70001_ERNG_NG_OSTC_complex ER N-glycosylation | 3 Glucose(3)Mannose(9)GlucoseNAc(2)-PP-dolichol [endoplasmic reticulum] + KLMA_70001 [endoplasmic reticulum] → 3 dolichyl phosphate[endoplasmic reticulum] + KLMA_70001_G3M9 [endoplasmic reticulum] | several | - | - | -
KLMA_70001_export sp to cytosol | KLMA_70001_sp [endoplasmic reticulum] → KLMA 70001 sp [cytoplasm] | several | - | - | -
KLMA_70001_M9_Survaliancecplx formation of misfoled protein_Yos9p_Hrd1p_Hrd3p | 8 Ubiquitin for Transfer [cytoplasm] + KLMA_70001_M9_misf_G5 [endoplasmic reticulum] → 8 Ubiquitin [cytoplasm] + KLMA 70001 M9 misf G6 [cytoplasm] | several | - | - | -
KLMA 70001 M9 ERAD sec Dsk2p Rad23p Png1p Uba1p complex | KLMA 70001 M9 misf G6 [cytoplasm] → 6 N-acetyl-alpha-D-glucosamine 1-phosphate [cytoplasm] + 21 D-mannose [endoplasmic reticulum] + KLMA 70001 misfolding [cytoplasm] | several | - | - | -
KLMA 70001 M8 GNG G4 mature LDSV Arf1p Sec3p Sec5p Sec6p Sec8p Sec10p Sec15p Exo70p Exo84p Sec4p Chc1p Clc1p | H2O [cytoplasm] + GTP [cytoplasm] + KLMA 70001 M8 GNG G4 mature[Golgi] [Golgi] → H+ [cytoplasm] + phosphate [cytoplasm] + GDP [cytoplasm] + KLMA_70001_folding [cell envelope] | several | - | - | -
r_1415_14_fwd_complex_formation | KLMA_70001_folding [cell envelope] → r 1415 14 fwd complex [cytoplasm] | several | - | - | -
r_1415_14_rvs_complex_formation | KLMA_70001_folding [cell envelope] → r 1415 14 rvs complex [cytoplasm] | several | - | - | -
r_1425_10_fwd_complex_formation | KLMA_70001_folding [cell envelope] → r 1425 10 fwd complex [cytoplasm] | several | - | - | -
r_1425_10_rvs_complex_formation | KLMA_70001_folding [cell envelope] → r 1425 10 rvs complex [cytoplasm] | several | - | - | -
r_1435_14_fwd_complex_formation | KLMA_70001_folding [cell envelope] → r 1435 14 fwd complex [cytoplasm] | several | - | - | -
r_1435_14_rvs_complex_formation | KLMA_70001_folding [cell envelope] → r 1435 14 rvs complex [cytoplasm] | several | - | - | -
r_1436_14_fwd_complex_formation | KLMA_70001_folding [cell envelope] → r 1436 14 fwd complex [cytoplasm] | several | - | - | -
r_1436_14_rvs_complex_formation | KLMA_70001_folding [cell envelope] → r 1436 14 rvs complex [cytoplasm] | several | - | - | -
r_1441_14_fwd_complex_formation | KLMA_70001_folding [cell envelope] → r 1441 14 fwd complex [cytoplasm] | several | - | - | -
r_1441_14_rvs_complex_formation | KLMA_70001_folding [cell envelope] → r 1441 14 rvs complex [cytoplasm] | several | - | - | -
r_1452_10_fwd_complex_formation | KLMA_70001_folding [cell envelope] → r 1452 10 fwd complex [cytoplasm] | several | - | - | -
r_1452_10_rvs_complex_formation | KLMA_70001_folding [cell envelope] → r 1452 10 rvs complex [cytoplasm] | several | - | - | -
r_1453_13_fwd_complex_formation | KLMA_70001_folding [cell envelope] → r 1453 13 fwd complex [cytoplasm] | several | - | - | -
r_1453_13_rvs_complex_formation | KLMA_70001_folding [cell envelope] → r 1453 13 rvs complex [cytoplasm] | several | - | - | -
r_1455_9_fwd_complex_formation | KLMA_70001_folding [cell envelope] → r 1455 9 fwd complex [cytoplasm] | several | - | - | -
r_1455_9_rvs_complex_formation | KLMA_70001_folding [cell envelope] → r 1455 9 rvs complex [cytoplasm] | several | - | - | -
r_1457_9_fwd_complex_formation | KLMA_70001_folding [cell envelope] → r 1457 9 fwd complex [cytoplasm] | several | - | - | -
r_1457_9_rvs_complex_formation | KLMA_70001_folding [cell envelope] → r 1457 9 rvs complex [cytoplasm] | several | - | - | -
r_1458_13_fwd_complex_formation | KLMA_70001_folding [cell envelope] → r 1458 13 fwd complex [cytoplasm] | several | - | - | -
r_1458_13_rvs_complex_formation | KLMA_70001_folding [cell envelope] → r 1458 13 rvs complex [cytoplasm] | several | - | - | -
r_1459_14_fwd_complex_formation | KLMA_70001_folding [cell envelope] → r 1459 14 fwd complex [cytoplasm] | several | - | - | -
r_1459_14_rvs_complex_formation | KLMA_70001_folding [cell envelope] → r 1459 14 rvs complex [cytoplasm] | several | - | - | -
r_1460_14_fwd_complex_formation | KLMA_70001_folding [cell envelope] → r 1460 14 fwd complex [cytoplasm] | several | - | - | -
r_1460_14_rvs_complex_formation | KLMA_70001_folding [cell envelope] → r 1460 14 rvs complex [cytoplasm] | several | - | - | -
r_1464_14_fwd_complex_formation | KLMA_70001_folding [cell envelope] → r 1464 14 fwd complex [cytoplasm] | several | - | - | -
r_1464_14_rvs_complex_formation | KLMA_70001_folding [cell envelope] → r 1464 14 rvs complex [cytoplasm] | several | - | - | -
r_1465_13_fwd_complex_formation | KLMA_70001_folding [cell envelope] → r 1465 13 fwd complex [cytoplasm] | several | - | - | -
r_1465_13_rvs_complex_formation | KLMA_70001_folding [cell envelope] → r 1465 13 rvs complex [cytoplasm] | several | - | - | -
r_1467_10_fwd_complex_formation | KLMA_70001_folding [cell envelope] → r 1467 10 fwd complex [cytoplasm] | several | - | - | -
r_1467_10_rvs_complex_formation | KLMA_70001_folding [cell envelope] → r 1467 10 rvs complex [cytoplasm] | several | - | - | -
r_1468_13_fwd_complex_formation | KLMA_70001_folding [cell envelope] → r 1468 13 fwd complex [cytoplasm] | several | - | - | -
r_1468_13_rvs_complex_formation | KLMA_70001_folding [cell envelope] → r 1468 13 rvs complex [cytoplasm] | several | - | - | -
r_1469_13_fwd_complex_formation | KLMA_70001_folding [cell envelope] → r 1469 13 fwd complex [cytoplasm] | several | - | - | -
r_1469_13_rvs_complex_formation | KLMA_70001_folding [cell envelope] → r 1469 13 rvs complex [cytoplasm] | several | - | - | -
r_1471_14_fwd_complex_formation | KLMA_70001_folding [cell envelope] → r 1471 14 fwd complex [cytoplasm] | several | - | - | -
r_1471_14_rvs_complex_formation | KLMA_70001_folding [cell envelope] → r 1471 14 rvs complex [cytoplasm] | several | - | - | -
r_1472_14_fwd_complex_formation | KLMA_70001_folding [cell envelope] → r 1472 14 fwd complex [cytoplasm] | several | - | - | -
r_1472_14_rvs_complex_formation | KLMA_70001_folding [cell envelope] → r 1472 14 rvs complex [cytoplasm] | several | - | - | -
r_1473_13_fwd_complex_formation | KLMA_70001_folding [cell envelope] → r 1473 13 fwd complex [cytoplasm] | several | - | - | -
r_1473_13_rvs_complex_formation | KLMA_70001_folding [cell envelope] → r 1473 13 rvs complex [cytoplasm] | several | - | - | -
r_1474_13_fwd_complex_formation | KLMA_70001_folding [cell envelope] → r 1474 13 fwd complex [cytoplasm] | several | - | - | -
r_1474_13_rvs_complex_formation | KLMA_70001_folding [cell envelope] → r 1474 13 rvs complex [cytoplasm] | several | - | - | -
r_1475_13_fwd_complex_formation | KLMA_70001_folding [cell envelope] → r 1475 13 fwd complex [cytoplasm] | several | - | - | -
r_1475_13_rvs_complex_formation | KLMA_70001_folding [cell envelope] → r 1475 13 rvs complex [cytoplasm] | several | - | - | -
r_1478_18_fwd_complex_formation | KLMA_70001_folding [cell envelope] → r 1478 18 fwd complex [cytoplasm] | several | - | - | -
r_1478_18_rvs_complex_formation | KLMA_70001_folding [cell envelope] → r 1478 18 rvs complex [cytoplasm] | several | - | - | -
r_1479_14_fwd_complex_formation | KLMA_70001_folding [cell envelope] → r 1479 14 fwd complex [cytoplasm] | several | - | - | -
r_1479_14_rvs_complex_formation | KLMA_70001_folding [cell envelope] → r 1479 14 rvs complex [cytoplasm] | several | - | - | -
r_1489_14_complex_formation | KLMA_70001_folding [cell envelope] → r 1489 14 complex [cytoplasm] | several | - | - | -
r_1490_16_fwd_complex_formation | KLMA_70001_folding [cell envelope] → r 1490 16 fwd complex [cytoplasm] | several | - | - | -
KLMA_70003 Signal peptidase | H2O [cytoplasm] + KLMA 70003 translocate 3 [cytoplasm] → KLMA_70003 [endoplasmic reticulum] + KLMA_70003_sp [endoplasmic reticulum] | several | - | - | -
KLMA_70003_OG_EROG_Pmt2p_Pmt5p_Pmt1p_Pmt6p_Pmt4p_Pmt3p_complex ER O-glycosylation | dolichyl D-mannosyl phosphate [endoplasmic reticulum] + KLMA_70003 [endoplasmic reticulum] → dolichyl phosphate[endoplasmic reticulum] + KLMA_70003_OG_M1 [endoplasmic reticulum] | several | - | - | -
KLMA_70003_OG_M1_ERNG_NG_OSTC_complex ER N-glycosylation | 2 Glucose(3)Mannose(9)GlucoseNAc(2)-PP-dolichol [endoplasmic reticulum] + KLMA_70003_OG_M1 [endoplasmic reticulum] → 2 dolichyl phosphate[endoplasmic reticulum] + KLMA_70003_OG_M1_G3M9 [endoplasmic reticulum] | several | - | - | -
KLMA_70003_export sp to cytosol | KLMA_70003_sp [endoplasmic reticulum] → KLMA 70003 sp [cytoplasm] | several | - | - | -
KLMA_70003_OG_M1_M9_Survaliancecplx formation of misfoled protein_Yos9p_Hrd1p_Hrd3p | 8 Ubiquitin for Transfer [cytoplasm] + KLMA_70003_OG_M1_M9_misf_G5 [endoplasmic reticulum] → 8 Ubiquitin [cytoplasm] + KLMA 70003 OG M1 M9 misf G6 [cytoplasm] | several | - | - | -
KLMA 70003 OG M1 M9 ERAD sec Dsk2p Rad23p Png1p Uba1p complex | KLMA 70003 OG M1 M9 misf G6 [cytoplasm] → 4 N-acetyl-alpha-D-glucosamine 1-phosphate [cytoplasm] + 15 D-mannose [endoplasmic reticulum] + KLMA 70003 misfolding [cytoplasm] | several | - | - | -
KLMA 70003 OG M1 M8 GNG G4 GOG G2 mature LDSV Arf1p Sec3p Sec5p Sec6p Sec8p Sec10p Sec15p Exo70p Exo84p Sec4p Chc1p Clc1p | H2O [cytoplasm] + GTP [cytoplasm] + KLMA 70003 OG M1 M8 GNG G4 GOG G2 mature[Golgi] [Golgi] → H+ [cytoplasm] + phosphate [cytoplasm] + GDP [cytoplasm] + KLMA_70003_folding [cell envelope] | several | - | - | -
r_1321_6_fwd_complex_formation | KLMA_70003_folding [cell envelope] → r 1321 6 fwd complex [cytoplasm] | several | - | - | -
r_1321_6_rvs_complex_formation | KLMA_70003_folding [cell envelope] → r 1321 6 rvs complex [cytoplasm] | several | - | - | -
r_1323_6_fwd_complex_formation | KLMA_70003_folding [cell envelope] → r 1323 6 fwd complex [cytoplasm] | several | - | - | -
r_1323_6_rvs_complex_formation | KLMA_70003_folding [cell envelope] → r 1323 6 rvs complex [cytoplasm] | several | - | - | -
r_1324_6_fwd_complex_formation | KLMA_70003_folding [cell envelope] → r 1324 6 fwd complex [cytoplasm] | several | - | - | -
r_1324_6_rvs_complex_formation | KLMA_70003_folding [cell envelope] → r 1324 6 rvs complex [cytoplasm] | several | - | - | -
r_1326_6_fwd_complex_formation | KLMA_70003_folding [cell envelope] → r 1326 6 fwd complex [cytoplasm] | several | - | - | -
r_1326_6_rvs_complex_formation | KLMA_70003_folding [cell envelope] → r 1326 6 rvs complex [cytoplasm] | several | - | - | -
r_1331_6_fwd_complex_formation | KLMA_70003_folding [cell envelope] → r 1331 6 fwd complex [cytoplasm] | several | - | - | -
r_1331_6_rvs_complex_formation | KLMA_70003_folding [cell envelope] → r 1331 6 rvs complex [cytoplasm] | several | - | - | -
r_1334_6_fwd_complex_formation | KLMA_70003_folding [cell envelope] → r 1334 6 fwd complex [cytoplasm] | several | - | - | -
r_1334_6_rvs_complex_formation | KLMA_70003_folding [cell envelope] → r 1334 6 rvs complex [cytoplasm] | several | - | - | -
r_1335_6_fwd_complex_formation | KLMA_70003_folding [cell envelope] → r 1335 6 fwd complex [cytoplasm] | several | - | - | -
r_1335_6_rvs_complex_formation | KLMA_70003_folding [cell envelope] → r 1335 6 rvs complex [cytoplasm] | several | - | - | -
r_1336_6_fwd_complex_formation | KLMA_70003_folding [cell envelope] → r 1336 6 fwd complex [cytoplasm] | several | - | - | -
r_1336_6_rvs_complex_formation | KLMA_70003_folding [cell envelope] → r 1336 6 rvs complex [cytoplasm] | several | - | - | -
r_1337_6_fwd_complex_formation | KLMA_70003_folding [cell envelope] → r 1337 6 fwd complex [cytoplasm] | several | - | - | -
r_1337_6_rvs_complex_formation | KLMA_70003_folding [cell envelope] → r 1337 6 rvs complex [cytoplasm] | several | - | - | -
r_1338_6_fwd_complex_formation | KLMA_70003_folding [cell envelope] → r 1338 6 fwd complex [cytoplasm] | several | - | - | -
r_1338_6_rvs_complex_formation | KLMA_70003_folding [cell envelope] → r 1338 6 rvs complex [cytoplasm] | several | - | - | -
r_1339_6_fwd_complex_formation | KLMA_70003_folding [cell envelope] → r 1339 6 fwd complex [cytoplasm] | several | - | - | -
r_1339_6_rvs_complex_formation | KLMA_70003_folding [cell envelope] → r 1339 6 rvs complex [cytoplasm] | several | - | - | -
r_1343_6_fwd_complex_formation | KLMA_70003_folding [cell envelope] → r 1343 6 fwd complex [cytoplasm] | several | - | - | -
r_1343_6_rvs_complex_formation | KLMA_70003_folding [cell envelope] → r 1343 6 rvs complex [cytoplasm] | several | - | - | -
r_1344_6_fwd_complex_formation | KLMA_70003_folding [cell envelope] → r 1344 6 fwd complex [cytoplasm] | several | - | - | -
r_1344_6_rvs_complex_formation | KLMA_70003_folding [cell envelope] → r 1344 6 rvs complex [cytoplasm] | several | - | - | -
r_1350_6_fwd_complex_formation | KLMA_70003_folding [cell envelope] → r 1350 6 fwd complex [cytoplasm] | several | - | - | -
r_1350_6_rvs_complex_formation | KLMA_70003_folding [cell envelope] → r 1350 6 rvs complex [cytoplasm] | several | - | - | -
r_1355_6_fwd_complex_formation | KLMA_70003_folding [cell envelope] → r 1355 6 fwd complex [cytoplasm] | several | - | - | -
r_1355_6_rvs_complex_formation | KLMA_70003_folding [cell envelope] → r 1355 6 rvs complex [cytoplasm] | several | - | - | -
r_1380_6_fwd_complex_formation | KLMA_70003_folding [cell envelope] → r 1380 6 fwd complex [cytoplasm] | several | - | - | -
r_1380_6_rvs_complex_formation | KLMA_70003_folding [cell envelope] → r 1380 6 rvs complex [cytoplasm] | several | - | - | -
r_1381_6_fwd_complex_formation | KLMA_70003_folding [cell envelope] → r 1381 6 fwd complex [cytoplasm] | several | - | - | -
r_1381_6_rvs_complex_formation | KLMA_70003_folding [cell envelope] → r 1381 6 rvs complex [cytoplasm] | several | - | - | -